Fatty acid synthesis in Enterococcus faecalis UAA948
Subsystem of AGORA2 Enterococcus faecalis UAA948, a genome-scale metabolic model of Enterococcus faecalis UAA948, version 2.01. It holds 109 reactions and 6 genes.

reaction | equation | compartment | EC | gene rule | PMID
2-methylpropionyl-ACPmalonyl-[acyl-carrier-protein] C-acyltransferase (decarboxylating) | 2-methylpropionyl-ACP,isobutyryl-ACP + H+ + Malonyl-[acyl-carrier protein] -> 4-methyl-3-oxo-pentanoyl-ACP + acyl carrier protein + CO2 | cytosol | 2.3.1.41 | U9G_RS17105 and (U9G_RS06020 or U9G_RS17080) | -
4-methyl-3-oxo-pentanoyl-ACPNADP+ oxidoreductase | 4-methyl-3-oxo-pentanoyl-ACP + H+ + NADPH <-> 4-methyl-3-hydroxy-pentanoyl-ACP + NADP+ | cytosol | 1.1.1.100 | U9G_RS17085 | -
3-methylbutanoyl-ACPmalonyl-[acyl-carrier-protein] C-acyltransferase (decarboxylating) | 3-methylbutanoyl-ACP,isovaleryl-ACP + H+ + Malonyl-[acyl-carrier protein] -> 5-methyl-3-oxo-hexanoyl-ACP + acyl carrier protein + CO2 | cytosol | 2.3.1.41 | (U9G_RS17080 or U9G_RS06020) and U9G_RS17105 | -
5-methyl-3-oxo-hexanoyl-ACPNADP+ oxidoreductase | 5-methyl-3-oxo-hexanoyl-ACP + H+ + NADPH <-> 5-methyl-3-hydroxy-hexanoyl-ACP + NADP+ | cytosol | 1.1.1.100 | U9G_RS17085 | -
5-methyl-3-hydroxy-hexanoyl-ACP hydro-lyase | 5-methyl-3-hydroxy-hexanoyl-ACP -> 5-methyl-trans-hex-2-enoyl-ACP + H2O | cytosol | 4.2.1.59 | - | -
5-methyl-trans-hex-2-enoyl-ACPNAD+ oxidoreductase (A-specific) | 5-methyl-trans-hex-2-enoyl-ACP + H+ + NADH -> 5-methyl-hexanoyl-ACP + NAD+ | cytosol | 1.3.1.9 | U9G_RS06015 | -
5-methyl-hexanoyl-ACPmalonyl-[acyl-carrier-protein] C-acyltransferase (decarboxylating) | 5-methyl-hexanoyl-ACP + H+ + Malonyl-[acyl-carrier protein] -> 7-methyl-3-oxo-octanoyl-ACP + acyl carrier protein + CO2 | cytosol | 2.3.1.41 | (U9G_RS06020 or U9G_RS17080) and U9G_RS17105 | -
7-methyl-3-oxo-octanoyl-ACPNADP+ oxidoreductase | 7-methyl-3-oxo-octanoyl-ACP + H+ + NADPH <-> 7-methyl-3-hydroxy-octanoyl-ACP + NADP+ | cytosol | 1.1.1.100 | U9G_RS17085 | -
7-methyl-3-hydroxy-octanoyl-ACP hydro-lyase | 7-methyl-3-hydroxy-octanoyl-ACP -> 7-methyl-trans-oct-2-enoyl-ACP + H2O | cytosol | 4.2.1.59 | - | -
7-methyl-trans-oct-2-enoyl-ACPNAD+ oxidoreductase (A-specific) | 7-methyl-trans-oct-2-enoyl-ACP + H+ + NADH -> 7-methyl-octanoyl-ACP + NAD+ | cytosol | 1.3.1.9 | U9G_RS06015 | -
7-methyl-octanoyl-ACPmalonyl-[acyl-carrier-protein] C-acyltransferase (decarboxylating) | 7-methyl-octanoyl-ACP + H+ + Malonyl-[acyl-carrier protein] -> 9-methyl-3-oxo-decanoyl-ACP + acyl carrier protein + CO2 | cytosol | 2.3.1.41 | (U9G_RS06020 or U9G_RS17080) and U9G_RS17105 | -
9-methyl-3-oxo-decanoyl-ACPNADP+ oxidoreductase | 9-methyl-3-oxo-decanoyl-ACP + H+ + NADPH <-> 9-methyl-3-hydroxy-decanoyl-ACP + NADP+ | cytosol | 1.1.1.100 | U9G_RS17085 | -
9-methyl-3-hydroxy-decanoyl-ACP hydro-lyase | 9-methyl-3-hydroxy-decanoyl-ACP -> 9-methyl-trans-dec-2-enoyl-ACP + H2O | cytosol | 4.2.1.59 | - | -
9-methyl-trans-dec-2-enoyl-ACPNAD+ oxidoreductase (A-specific) | 9-methyl-trans-dec-2-enoyl-ACP + H+ + NADH -> 9-methyl-decanoyl-ACP + NAD+ | cytosol | 1.3.1.9 | U9G_RS06015 | -
9-methyl-decanoyl-ACPmalonyl-[acyl-carrier-protein] C-acyltransferase (decarboxylating) | 9-methyl-decanoyl-ACP + H+ + Malonyl-[acyl-carrier protein] -> 11-methyl-3-oxo-dodecanoyl-ACP + acyl carrier protein + CO2 | cytosol | 2.3.1.41 | (U9G_RS06020 or U9G_RS17080) and U9G_RS17105 | -
11-methyl-3-oxo-dodecanoyl-ACPNADP+ oxidoreductase | 11-methyl-3-oxo-dodecanoyl-ACP + H+ + NADPH <-> 11-methyl-3-hydroxy-dodecanoyl-ACP + NADP+ | cytosol | 1.1.1.100 | U9G_RS17085 | -
11-methyl-3-hydroxy-dodecanoyl-ACP hydro-lyase | 11-methyl-3-hydroxy-dodecanoyl-ACP -> 11-methyl-trans-dodec-2-enoyl-ACP + H2O | cytosol | 4.2.1.59 | - | -
11-methyl-trans-dodec-2-enoyl-ACPNAD+ oxidoreductase (A-specific) | 11-methyl-trans-dodec-2-enoyl-ACP + H+ + NADH -> 11-methyl-dodecanoyl-ACP + NAD+ | cytosol | 1.3.1.9 | U9G_RS06015 | -
11-methyl-dodecanoyl-ACPmalonyl-[acyl-carrier-protein] C-acyltransferase (decarboxylating) | 11-methyl-dodecanoyl-ACP + H+ + Malonyl-[acyl-carrier protein] -> 13-methyl-3-oxo-tetra-decanoyl-ACP + acyl carrier protein + CO2 | cytosol | 2.3.1.41 | U9G_RS17105 and (U9G_RS06020 or U9G_RS17080) | -
13-methyl-3-oxo-tetra-decanoyl-ACPNADP+ oxidoreductase | 13-methyl-3-oxo-tetra-decanoyl-ACP + H+ + NADPH <-> 13-methyl-3-hydroxy-tetra-decanoyl-ACP + NADP+ | cytosol | 1.1.1.100 | U9G_RS17085 | -
13-methyl-3-hydroxy-tetra-decanoyl-ACP hydro-lyase | 13-methyl-3-hydroxy-tetra-decanoyl-ACP -> 13-methyl-trans-tetra-dec-2-enoyl-ACP + H2O | cytosol | 4.2.1.59 | - | -
13-methyl-trans-tetra-dec-2-enoyl-ACPNAD+ oxidoreductase (A-specific) | 13-methyl-trans-tetra-dec-2-enoyl-ACP + H+ + NADH -> 13-methyl-tetra-decanoyl-ACP + NAD+ | cytosol | 1.3.1.9 | U9G_RS06015 | -
13-methyl-tetra-decanoyl-ACPmalonyl-[acyl-carrier-protein] C-acyltransferase (decarboxylating) | 13-methyl-tetra-decanoyl-ACP + H+ + Malonyl-[acyl-carrier protein] -> 15-methyl-3-oxo-hexa-decanoyl-ACP + acyl carrier protein + CO2 | cytosol | 2.3.1.41 | (U9G_RS06020 or U9G_RS17080) and U9G_RS17105 | -
15-methyl-3-oxo-hexa-decanoyl-ACPNADP+ oxidoreductase | 15-methyl-3-oxo-hexa-decanoyl-ACP + H+ + NADPH <-> 15-methyl-3-hydroxy-hexa-decanoyl-ACP + NADP+ | cytosol | 1.1.1.100 | U9G_RS17085 | -
15-methyl-3-hydroxy-hexa-decanoyl-ACP hydro-lyase | 15-methyl-3-hydroxy-hexa-decanoyl-ACP -> 15-methyl-trans-hexa-dec-2-enoyl-ACP + H2O | cytosol | 4.2.1.59 | - | -
15-methyl-trans-hexa-dec-2-enoyl-ACPNAD+ oxidoreductase (A-specific) | 15-methyl-trans-hexa-dec-2-enoyl-ACP + H+ + NADH -> 15-methyl-hexa-decanoyl-ACP + NAD+ | cytosol | 1.3.1.9 | U9G_RS06015 | -
4-methyl-3-oxo-hexanoyl-ACPmalonyl-[acyl-carrier-protein] C-acyltransferase (decarboxylating) | 2-methylbutanoyl-ACP,2-methylbutyryl-ACP + H+ + Malonyl-[acyl-carrier protein] -> 4-methyl-3-oxo-hexanoyl-ACP + acyl carrier protein + CO2 | cytosol | 2.3.1.41 | (U9G_RS06020 or U9G_RS17080) and U9G_RS17105 | -
4-methyl-3-oxo-hexanoyl-ACPNADP+ oxidoreductase | 4-methyl-3-oxo-hexanoyl-ACP + H+ + NADPH <-> 4-methyl-3-hydroxy-hexanoyl-ACP + NADP+ | cytosol | 1.1.1.100 | U9G_RS17085 | -
4-methyl-3-hydroxy-hexanoyl-ACP hydro-lyase | 4-methyl-3-hydroxy-hexanoyl-ACP -> 4-methyl-trans-hex-2-enoyl-ACP + H2O | cytosol | 4.2.1.59 | - | -
4-methyl-trans-hex-2-enoyl-ACPNAD+ oxidoreductase (A-specific) | 4-methyl-trans-hex-2-enoyl-ACP + H+ + NADH -> 4-methyl-hexanoyl-ACP + NAD+ | cytosol | 1.3.1.9 | U9G_RS06015 | -
4-methyl-hexanoyl-ACPmalonyl-[acyl-carrier-protein] C-acyltransferase (decarboxylating) | 4-methyl-hexanoyl-ACP + H+ + Malonyl-[acyl-carrier protein] -> 6-methyl-3-oxo-octanoyl-ACP + acyl carrier protein + CO2 | cytosol | 2.3.1.41 | U9G_RS17105 and (U9G_RS17080 or U9G_RS06020) | -
6-methyl-3-oxo-octanoyl-ACPNADP+ oxidoreductase | 6-methyl-3-oxo-octanoyl-ACP + H+ + NADPH <-> 6-methyl-3-hydroxy-octanoyl-ACP + NADP+ | cytosol | 1.1.1.100 | U9G_RS17085 | -
6-methyl-3-hydroxy-octanoyl-ACP hydro-lyase | 6-methyl-3-hydroxy-octanoyl-ACP -> 6-methyl-trans-oct-2-enoyl-ACP + H2O | cytosol | 4.2.1.59 | - | -
6-methyl-trans-oct-2-enoyl-ACPNAD+ oxidoreductase (A-specific) | 6-methyl-trans-oct-2-enoyl-ACP + H+ + NADH -> 6-methyl-octanoyl-ACP + NAD+ | cytosol | 1.3.1.9 | U9G_RS06015 | -
6-methyl-octanoyl-ACPmalonyl-[acyl-carrier-protein] C-acyltransferase (decarboxylating) | 6-methyl-octanoyl-ACP + H+ + Malonyl-[acyl-carrier protein] -> 8-methyl-3-oxo-decanoyl-ACP + acyl carrier protein + CO2 | cytosol | 2.3.1.41 | U9G_RS17105 and (U9G_RS17080 or U9G_RS06020) | -
8-methyl-3-oxo-decanoyl-ACPNADP+ oxidoreductase | 8-methyl-3-oxo-decanoyl-ACP + H+ + NADPH <-> 8-methyl-3-hydroxy-decanoyl-ACP + NADP+ | cytosol | 1.1.1.100 | U9G_RS17085 | -
8-methyl-3-hydroxy-decanoyl-ACP hydro-lyase | 8-methyl-3-hydroxy-decanoyl-ACP -> 8-methyl-trans-dec-2-enoyl-ACP + H2O | cytosol | 4.2.1.59 | - | -
8-methyl-trans-dec-2-enoyl-ACPNAD+ oxidoreductase (A-specific) | 8-methyl-trans-dec-2-enoyl-ACP + H+ + NADH -> 8-methyl-decanoyl-ACP + NAD+ | cytosol | 1.3.1.9 | U9G_RS06015 | -
8-methyl-decanoyl-ACPmalonyl-[acyl-carrier-protein] C-acyltransferase (decarboxylating) | 8-methyl-decanoyl-ACP + H+ + Malonyl-[acyl-carrier protein] -> 10-methyl-3-oxo-dodecanoyl-ACP + acyl carrier protein + CO2 | cytosol | 2.3.1.41 | U9G_RS17105 and (U9G_RS17080 or U9G_RS06020) | -
10-methyl-3-oxo-dodecanoyl-ACPNADP+ oxidoreductase | 10-methyl-3-oxo-dodecanoyl-ACP + H+ + NADPH <-> 10-methyl-3-hydroxy-dodecanoyl-ACP + NADP+ | cytosol | 1.1.1.100 | U9G_RS17085 | -
10-methyl-3-hydroxy-dodecanoyl-ACP hydro-lyase | 10-methyl-3-hydroxy-dodecanoyl-ACP -> 10-methyl-trans-dodec-2-enoyl-ACP + H2O | cytosol | 4.2.1.59 | - | -
10-methyl-trans-dodec-2-enoyl-ACPNAD+ oxidoreductase (A-specific) | 10-methyl-trans-dodec-2-enoyl-ACP + H+ + NADH -> 10-methyl-dodecanoyl-ACP + NAD+ | cytosol | 1.3.1.9 | U9G_RS06015 | -
10-methyl-dodecanoyl-ACPmalonyl-[acyl-carrier-protein] C-acyltransferase (decarboxylating) | 10-methyl-dodecanoyl-ACP + H+ + Malonyl-[acyl-carrier protein] -> 12-methyl-3-oxo-tetra-decanoyl-ACP + acyl carrier protein + CO2 | cytosol | 2.3.1.41 | (U9G_RS17080 or U9G_RS06020) and U9G_RS17105 | -
12-methyl-3-oxo-tetra-decanoyl-ACPNADP+ oxidoreductase | 12-methyl-3-oxo-tetra-decanoyl-ACP + H+ + NADPH <-> 12-methyl-3-hydroxy-tetra-decanoyl-ACP + NADP+ | cytosol | 1.1.1.100 | U9G_RS17085 | -
12-methyl-3-hydroxy-tetra-decanoyl-ACP hydro-lyase | 12-methyl-3-hydroxy-tetra-decanoyl-ACP -> 12-methyl-trans-tetra-dec-2-enoyl-ACP + H2O | cytosol | 4.2.1.59 | - | -
12-methyl-trans-tetra-dec-2-enoyl-ACPNAD+ oxidoreductase (A-specific) | 12-methyl-trans-tetra-dec-2-enoyl-ACP + H+ + NADH -> 12-methyl-tetra-decanoyl-ACP + NAD+ | cytosol | 1.3.1.9 | U9G_RS06015 | -
12-methyl-tetra-decanoyl-ACPmalonyl-[acyl-carrier-protein] C-acyltransferase (decarboxylating) | 12-methyl-tetra-decanoyl-ACP + H+ + Malonyl-[acyl-carrier protein] -> 14-methyl-3-oxo-hexa-decanoyl-ACP + acyl carrier protein + CO2 | cytosol | 2.3.1.41 | U9G_RS17105 and (U9G_RS06020 or U9G_RS17080) | -
14-methyl-3-oxo-hexa-decanoyl-ACPNADP+ oxidoreductase | 14-methyl-3-oxo-hexa-decanoyl-ACP + H+ + NADPH <-> 14-methyl-3-hydroxy-hexa-decanoyl-ACP + NADP+ | cytosol | 1.1.1.100 | U9G_RS17085 | -
14-methyl-3-hydroxy-hexa-decanoyl-ACP hydro-lyase | 14-methyl-3-hydroxy-hexa-decanoyl-ACP -> 14-methyl-trans-hexa-dec-2-enoyl-ACP + H2O | cytosol | 4.2.1.59 | - | -
14-methyl-trans-hexa-dec-2-enoyl-ACPNAD+ oxidoreductase (A-specific) | 14-methyl-trans-hexa-dec-2-enoyl-ACP + H+ + NADH -> 14-methyl-hexa-decanoyl-ACP + NAD+ | cytosol | 1.3.1.9 | U9G_RS06015 | -
10-methyl-trans-undec-2-enoyl-ACPNAD+ oxidoreductase (A-specific) | 10-methyl-trans-undec-2-enoyl-ACP + H+ + NADH -> 10-methyl-undecanoyl-ACP + NAD+ | cytosol | 1.3.1.9 | U9G_RS06015 | -
10-methyl-undecanoyl-ACPmalonyl-[acyl-carrier-protein] C-acyltransferase (decarboxylating) | 10-methyl-undecanoyl-ACP + H+ + Malonyl-[acyl-carrier protein] -> 12-methyl-3-oxo-tridecanoyl-ACP + acyl carrier protein + CO2 | cytosol | 2.3.1.41 | U9G_RS17105 and (U9G_RS17080 or U9G_RS06020) | -
12-methyl-3-oxo-tridecanoyl-ACPNADP+ oxidoreductase | 12-methyl-3-oxo-tridecanoyl-ACP + H+ + NADPH <-> 12-methyl-3-hydroxy-tridecanoyl-ACP + NADP+ | cytosol | 1.1.1.100 | U9G_RS17085 | -
12-methyl-trans-tridec-2-enoyl-ACPNAD+ oxidoreductase (A-specific) | 12-methyl-trans-tridec-2-enoyl-ACP + H+ + NADH -> 12-methyl-tridecanoyl-ACP + NAD+ | cytosol | 1.3.1.9 | U9G_RS06015 | -
12-methyl-tridecanoyl-ACPmalonyl-[acyl-carrier-protein] C-acyltransferase (decarboxylating) | 12-methyl-tridecanoyl-ACP + H+ + Malonyl-[acyl-carrier protein] -> 14-methyl-3-oxo-pentadecanoyl-ACP + acyl carrier protein + CO2 | cytosol | 2.3.1.41 | (U9G_RS17080 or U9G_RS06020) and U9G_RS17105 | -
14-methyl-3-oxo-pentadecanoyl-ACPNADP+ oxidoreductase | 14-methyl-3-oxo-pentadecanoyl-ACP + H+ + NADPH <-> 14-methyl-3-hydroxy-pentadecanoyl-ACP + NADP+ | cytosol | 1.1.1.100 | U9G_RS17085 | -
14-methyl-trans-pentadec-2-enoyl-ACPNAD+ oxidoreductase (A-specific) | 14-methyl-trans-pentadec-2-enoyl-ACP + H+ + NADH -> 14-methyl-pentadecanoyl-ACP + NAD+ | cytosol | 1.3.1.9 | U9G_RS06015 | -
4-methyl-trans-pent-2-enoyl-ACPNAD+ oxidoreductase (A-specific) | 4-methyl-trans-pent-2-enoyl-ACP + H+ + NADH -> 4-methyl-pentanoyl-ACP + NAD+ | cytosol | 1.3.1.9 | U9G_RS06015 | -
4-methyl-pentanoyl-ACPmalonyl-[acyl-carrier-protein] C-acyltransferase (decarboxylating) | 4-methyl-pentanoyl-ACP + H+ + Malonyl-[acyl-carrier protein] -> 6-methyl-3-oxo-heptanoyl-ACP + acyl carrier protein + CO2 | cytosol | 2.3.1.41 | (U9G_RS06020 or U9G_RS17080) and U9G_RS17105 | -
6-methyl-3-oxo-heptanoyl-ACPNADP+ oxidoreductase | 6-methyl-3-oxo-heptanoyl-ACP + H+ + NADPH <-> 6-methyl-3-hydroxy-heptanoyl-ACP + NADP+ | cytosol | 1.1.1.100 | U9G_RS17085 | -
6-methyl-trans-hept-2-enoyl-ACPNAD+ oxidoreductase (A-specific) | 6-methyl-trans-hept-2-enoyl-ACP + H+ + NADH -> 6-methyl-heptanoyl-ACP + NAD+ | cytosol | 1.3.1.9 | U9G_RS06015 | -
6-methyl-heptanoyl-ACPmalonyl-[acyl-carrier-protein] C-acyltransferase (decarboxylating) | 6-methyl-heptanoyl-ACP + H+ + Malonyl-[acyl-carrier protein] -> 8-methyl-3-oxo-nonanoyl-ACP + acyl carrier protein + CO2 | cytosol | 2.3.1.41 | (U9G_RS06020 or U9G_RS17080) and U9G_RS17105 | -
8-methyl-3-oxo-nonanoyl-ACPNADP+ oxidoreductase | 8-methyl-3-oxo-nonanoyl-ACP + H+ + NADPH <-> 8-methyl-3-hydroxy-nonanoyl-ACP + NADP+ | cytosol | 1.1.1.100 | U9G_RS17085 | -
8-methyl-trans-non-2-enoyl-ACPNAD+ oxidoreductase (A-specific) | 8-methyl-trans-non-2-enoyl-ACP + H+ + NADH -> 8-methyl-nonanoyl-ACP + NAD+ | cytosol | 1.3.1.9 | U9G_RS06015 | -
8-methyl-nonanoyl-ACPmalonyl-[acyl-carrier-protein] C-acyltransferase (decarboxylating) | 8-methyl-nonanoyl-ACP + H+ + Malonyl-[acyl-carrier protein] -> 10-methyl-3-oxo-undecanoyl-ACP + acyl carrier protein + CO2 | cytosol | 2.3.1.41 | (U9G_RS06020 or U9G_RS17080) and U9G_RS17105 | -
10-methyl-3-oxo-undecanoyl-ACPNADP+ oxidoreductase | 10-methyl-3-oxo-undecanoyl-ACP + H+ + NADPH <-> 10-methyl-3-hydroxy-undecanoyl-ACP + NADP+ | cytosol | 1.1.1.100 | U9G_RS17085 | -
Fatty-Acid- Coenzyme A Ligase (Tetradecanoate) | ATP + CoA + tetradecanoate (n-C14:0) -> AMP + Diphosphate + Tetradecanoyl-CoA (n-C14:0CoA) | cytosol | 6.2.1.3 | U9G_RS06565 | -
C160 Fatty Acid Activation | ATP + CoA + Hexadecanoate (n-C16:0) -> AMP + Palmitoyl-CoA (n-C16:0CoA) + Diphosphate | cytosol | 6.2.1.3 | U9G_RS06565 | -
Fatty-Acid- Coenzyme A Ligase (Hexadecenoate) | ATP + CoA + Hexadecenoate (n-C16:1) <-> AMP + Hexadecenoyl-CoA (n-C16:1CoA) + Diphosphate | cytosol | - | U9G_RS06565 | -
C180 Fatty Acid Activation | ATP + CoA + octadecanoate (n-C18:0) -> AMP + Diphosphate + Stearoyl-CoA (n-C18:0CoA) | cytosol | 6.2.1.3 | U9G_RS06565 | -
C181 Fatty Acid Activation | ATP + CoA + octadecenoate (n-C18:1) -> AMP + Octadecenoyl-CoA (n-C18:1CoA) + Diphosphate | cytosol | 6.2.1.3 | U9G_RS06565 | -
fatty-acid--CoA ligase (ANTEISO15) | ATP + CoA + Fatty acid (Anteiso-C15:0) <-> fa4coa,Anteiso-C15:0 CoA Anteisopentadecanoyl-CoA + AMP + Diphosphate | cytosol | 6.2.1.3 | U9G_RS06565 | -
fatty-acid--CoA ligase (ANTEISO17) | ATP + CoA + Fatty acid (Anteiso-C17:0) <-> fa12coa,Anteiso-C17:0 CoA Anteisoheptadecanoyl-CoA + AMP + Diphosphate | cytosol | 6.2.1.3 | U9G_RS06565 | -
fatty-acid--CoA ligase (ISO14) | ATP + CoA + Fatty acid (Iso-C14:0) <-> AMP + fa1coa,Iso-C14:0 CoA Isotetradecanoyl-CoA + Diphosphate | cytosol | 6.2.1.3 | U9G_RS06565 | -
fatty-acid--CoA ligase (ISO15) | ATP + CoA + Fatty acid (Iso-C15:0) <-> AMP + fa3coa,Iso-C15:0 CoA Isopentadecanoyl-CoA + Diphosphate | cytosol | 6.2.1.3 | U9G_RS06565 | -
fatty-acid--CoA ligase (ISO16) | ATP + CoA + Fatty acid (iso-C16:0) <-> AMP + fa6coa,Iso-C16:0 CoA Isohexadecanoyl-CoA + Diphosphate | cytosol | 6.2.1.3 | U9G_RS06565 | -
fatty-acid--CoA ligase (ISO17) | ATP + CoA + Fatty acid (Iso-C17:0) <-> AMP + fa11coa, Iso-C17:0 CoA Isoheptadecanoyl-CoA + Diphosphate | cytosol | 6.2.1.3 | U9G_RS06565 | -
beta-ketoacyl-ACP synthase | Acetyl-ACP + H+ + Malonyl-[acyl-carrier protein] -> acyl carrier protein + Acetoacetyl-ACP + CO2 | cytosol | 2.3.1.41 | (U9G_RS06020 or U9G_RS17080) and U9G_RS17105 | -
3-oxoacyl-[acyl-carrier-protein] reductase (n-C4:0) | Acetoacetyl-ACP + H+ + NADPH <-> (3R)-3-Hydroxyacyl-[acyl-carrier protein] + NADP+ | cytosol | 1.1.1.100 | U9G_RS17085 | -
3-hydroxyacyl-[acyl-carrier-protein] dehydratase (n-C4:0) | (3R)-3-Hydroxyacyl-[acyl-carrier protein] -> But-2-enoyl-[acyl-carrier protein] + H2O | cytosol | 4.2.1.59 | - | -
enoyl-[acyl-carrier-protein] reductase (NADH) (n-C4:0) | But-2-enoyl-[acyl-carrier protein] + H+ + NADH -> Butyryl-ACP (n-C4:0ACP) + NAD+ | cytosol | 1.3.1.9 | U9G_RS06015 | -
3-oxoacyl-[acyl-carrier-protein] synthase (n-C6:0) | Butyryl-ACP (n-C4:0ACP) + H+ + Malonyl-[acyl-carrier protein] -> 3-Oxohexanoyl-[acyl-carrier protein] + acyl carrier protein + CO2 | cytosol | 2.3.1.41 | (U9G_RS06020 or U9G_RS17080) and U9G_RS17105 | -
3-oxoacyl-[acyl-carrier-protein] reductase (n-C6:0) | 3-Oxohexanoyl-[acyl-carrier protein] + H+ + NADPH <-> (R)-3-Hydroxyhexanoyl-[acyl-carrier protein] + NADP+ | cytosol | 1.1.1.100 | U9G_RS17085 | -
3-hydroxyacyl-[acyl-carrier-protein] dehydratase (n-C6:0) | (R)-3-Hydroxyhexanoyl-[acyl-carrier protein] -> H2O + trans-Hex-2-enoyl-[acyl-carrier protein] | cytosol | 4.2.1.59 | - | -
enoyl-[acyl-carrier-protein] reductase (NADH) (n-C6:0) | H+ + NADH + trans-Hex-2-enoyl-[acyl-carrier protein] -> Hexanoyl-ACP (n-C6:0ACP) + NAD+ | cytosol | 1.3.1.9 | U9G_RS06015 | -
3-oxoacyl-[acyl-carrier-protein] synthase (n-C8:0) | H+ + Hexanoyl-ACP (n-C6:0ACP) + Malonyl-[acyl-carrier protein] -> 3-Oxooctanoyl-[acyl-carrier protein] + acyl carrier protein + CO2 | cytosol | 2.3.1.41 | (U9G_RS06020 or U9G_RS17080) and U9G_RS17105 | -
3-oxoacyl-[acyl-carrier-protein] reductase (n-C8:0) | 3-Oxooctanoyl-[acyl-carrier protein] + H+ + NADPH <-> (R)-3-Hydroxyoctanoyl-[acyl-carrier protein] + NADP+ | cytosol | 1.1.1.100 | U9G_RS17085 | -
3-hydroxyacyl-[acyl-carrier-protein] dehydratase (n-C8:0) | (R)-3-Hydroxyoctanoyl-[acyl-carrier protein] -> H2O + trans-Oct-2-enoyl-[acyl-carrier protein] | cytosol | 4.2.1.59 | - | -
enoyl-[acyl-carrier-protein] reductase (NADH) (n-C8:0) | H+ + NADH + trans-Oct-2-enoyl-[acyl-carrier protein] -> NAD+ + Octanoyl-ACP (n-C8:0ACP) | cytosol | 1.3.1.9 | U9G_RS06015 | -
3-oxoacyl-[acyl-carrier-protein] synthase (n-C10:0) | H+ + Malonyl-[acyl-carrier protein] + Octanoyl-ACP (n-C8:0ACP) -> 3-Oxodecanoyl-[acyl-carrier protein] + acyl carrier protein + CO2 | cytosol | 2.3.1.41 | U9G_RS17105 and (U9G_RS17080 or U9G_RS06020) | -
3-oxoacyl-[acyl-carrier-protein] reductase (n-C10:0) | 3-Oxodecanoyl-[acyl-carrier protein] + H+ + NADPH <-> (R)-3-Hydroxydecanoyl-[acyl-carrier protein] + NADP+ | cytosol | 1.1.1.100 | U9G_RS17085 | -
3-hydroxyacyl-[acyl-carrier-protein] dehydratase (n-C10:0) | (R)-3-Hydroxydecanoyl-[acyl-carrier protein] -> H2O + trans-Dec-2-enoyl-[acyl-carrier protein] | cytosol | 4.2.1.59 | - | -
enoyl-[acyl-carrier-protein] reductase (NADH) (n-C10:0) | H+ + NADH + trans-Dec-2-enoyl-[acyl-carrier protein] -> Decanoyl-ACP (n-C10:0ACP) + NAD+ | cytosol | 1.3.1.9 | U9G_RS06015 | -
3-oxoacyl-[acyl-carrier-protein] synthase (n-C12:0) | Decanoyl-ACP (n-C10:0ACP) + H+ + Malonyl-[acyl-carrier protein] -> 3-Oxododecanoyl-[acyl-carrier protein] + acyl carrier protein + CO2 | cytosol | 2.3.1.41 | (U9G_RS17080 or U9G_RS06020) and U9G_RS17105 | -
3-oxoacyl-[acyl-carrier-protein] reductase (n-C12:0) | 3-Oxododecanoyl-[acyl-carrier protein] + H+ + NADPH <-> (R)-3-Hydroxydodecanoyl-[acyl-carrier protein] + NADP+ | cytosol | 1.1.1.100 | U9G_RS17085 | -
3-hydroxyacyl-[acyl-carrier-protein] dehydratase (n-C12:0) | (R)-3-Hydroxydodecanoyl-[acyl-carrier protein] -> H2O + trans-Dodec-2-enoyl-[acyl-carrier protein] | cytosol | 4.2.1.59 | - | -
enoyl-[acyl-carrier-protein] reductase (NADH) (n-C12:0) | H+ + NADH + trans-Dodec-2-enoyl-[acyl-carrier protein] -> Dodecanoyl-ACP (n-C12:0ACP) + NAD+ | cytosol | 1.3.1.9 | U9G_RS06015 | -
3-oxoacyl-[acyl-carrier-protein] synthase (n-C14:0) | Dodecanoyl-ACP (n-C12:0ACP) + H+ + Malonyl-[acyl-carrier protein] -> 3-Oxotetradecanoyl-[acyl-carrier protein] + acyl carrier protein + CO2 | cytosol | 2.3.1.41 | (U9G_RS06020 or U9G_RS17080) and U9G_RS17105 | -
3-oxoacyl-[acyl-carrier-protein] reductase (n-C14:0) | 3-Oxotetradecanoyl-[acyl-carrier protein] + H+ + NADPH <-> (R)-3-Hydroxytetradecanoyl-[acyl-carrier protein] + NADP+ | cytosol | 1.1.1.100 | U9G_RS17085 | -
3-hydroxyacyl-[acyl-carrier-protein] dehydratase (n-C14:0) | (R)-3-Hydroxytetradecanoyl-[acyl-carrier protein] -> H2O + trans-Tetradec-2-enoyl-[acyl-carrier protein] | cytosol | 4.2.1.59 | - | -
enoyl-[acyl-carrier-protein] reductase (NADH) (n-C14:0) | H+ + NADH + trans-Tetradec-2-enoyl-[acyl-carrier protein] -> Myristoyl-ACP (n-C14:0ACP) + NAD+ | cytosol | 1.3.1.9 | U9G_RS06015 | -
3-oxoacyl-[acyl-carrier-protein] synthase (n-C16:0) | H+ + Malonyl-[acyl-carrier protein] + Myristoyl-ACP (n-C14:0ACP) -> 3-Oxohexadecanoyl-[acyl-carrier protein] + acyl carrier protein + CO2 | cytosol | 2.3.1.41 | U9G_RS17105 and (U9G_RS17080 or U9G_RS06020) | -
3-oxoacyl-[acyl-carrier-protein] reductase (n-C16:0) | 3-Oxohexadecanoyl-[acyl-carrier protein] + H+ + NADPH <-> R-3-hydroxypalmitoyl-[acyl-carrier protein] + NADP+ | cytosol | 1.1.1.100 | U9G_RS17085 | -
3-hydroxyacyl-[acyl-carrier-protein] dehydratase (n-C16:0) | R-3-hydroxypalmitoyl-[acyl-carrier protein] -> H2O + trans-Hexadec-2-enoyl-[acyl-carrier protein] | cytosol | 4.2.1.59 | - | -
enoyl-[acyl-carrier-protein] reductase (NADH) (n-C16:0) | H+ + NADH + trans-Hexadec-2-enoyl-[acyl-carrier protein] -> NAD+ + Palmitoyl-ACP (n-C16:0ACP) | cytosol | 1.3.1.9 | U9G_RS06015 | -
3-oxoacyl-[acyl-carrier-protein] synthase (n-C18:0) | H+ + Malonyl-[acyl-carrier protein] + Palmitoyl-ACP (n-C16:0ACP) -> 3-Oxooctadecanoyl-[acyl-carrier protein] + acyl carrier protein + CO2 | cytosol | 2.3.1.41 | U9G_RS17105 and (U9G_RS17080 or U9G_RS06020) | -
3-oxoacyl-[acyl-carrier-protein] reductase (n-C18:0) | 3-Oxooctadecanoyl-[acyl-carrier protein] + H+ + NADPH <-> (R)-3-Hydroxyoctadecanoyl-[acyl-carrier protein] + NADP+ | cytosol | 1.1.1.100 | U9G_RS17085 | -
3-hydroxyacyl-[acyl-carrier-protein] dehydratase (n-C18:0) | (R)-3-Hydroxyoctadecanoyl-[acyl-carrier protein] -> H2O + trans-octadec-2-enoyl-[acyl-carrier protein] | cytosol | 4.2.1.59 | - | -
enoyl-[acyl-carrier-protein] reductase (NADH) (n-C18:0) | H+ + NADH + trans-octadec-2-enoyl-[acyl-carrier protein] -> NAD+ + Octadecanoyl-ACP (n-C18:0ACP) | cytosol | 1.3.1.9 | U9G_RS06015 | -

Genes: U9G_RS17085, U9G_RS17105, U9G_RS17080, U9G_RS06020, U9G_RS06015, U9G_RS06565